Exchange and demand reactions in Francisella tularensis subsp. tularensis SCHU S4
Subsystem of KBase model GCF_000008985.1, a genome-scale metabolic model of Francisella tularensis subsp. tularensis SCHU S4. It holds 67 reactions.

Boundary reactions, extracellular space, leaves the system: Arsenate; Gly-Gln; CO2; Succinate; Fumarate; Gly-Tyr; Gly-Phe; Galactose; L-Serine; Glycerol-3-phosphate; ala-L-asp-L; Gly-Cys; Gly-Leu; ala-L-glu-L; L-Lysine; L-Aspartate; D-Methionine; gly-glu-L; met-L-ala-L; Nicotinamide ribonucleotide; HYXN; L-methionine R-oxide; L-Tyrosine; Ala-His; Xylose; Gly-Met; D-Galactonate; Cys-Gly; Spermidine; ala-L-Thr-L; L-Malate; Ala-Gln; Arsenite; gly-pro-L; L-alanylglycine; Ala-Leu; Glycerol; L-Methionine S-oxide; L-Glutamate; gly-asp-L; PPi; L-Arabinose; Putrescine; gly-asn-L; L-Methionine; L-Proline.

Boundary reactions, extracellular space, both ways: Fe2+; Co2+; Zn2+; Mg; Mn2+; Cl-; fe3; D-Glucose; NH3; Na+; Phosphate; Ca2+; K+; O2; H+; H2O; Sulfate; Cu2+.

Boundary reactions, cytosol, leaves the system: glycogen(n-1); S-Adenosyl-4-methylthio-2-oxobutanoate; Biomass.